One carbon pool by folate in Bacillus infantis NRRL B-14911
Subsystem of KBase model GCF_000473245.1, a genome-scale metabolic model of Bacillus infantis NRRL B-14911. It holds 8 reactions and 6 genes.
The model file names no subsystems; reactions are grouped by the subsystem or pathway that their identifiers have in BiGG, VMH, KEGG or MetaCyc, so a group may be only a fragment of its pathway.

- NADP + 5-Methyltetrahydrofolate <-> NADPH + H+ + 5-10-Methylenetetrahydrofolate in the cytosol. 5-methyltetrahydrofolate:NADP+ oxidoreductase (EC 1.5.1.20), encoded by N288_RS11605.
- NADP + 5-10-Methylenetetrahydrofolate <-> NADPH + 5-10-Methenyltetrahydrofolate in the cytosol. 5,10-methylenetetrahydrofolate:NADP+ oxidoreductase (EC 1.5.1.5), encoded by N288_RS14725.
- H2O + 5-10-Methenyltetrahydrofolate <-> H+ + 10-Formyltetrahydrofolate in the cytosol. 5,10-Methenyltetrahydrofolate 5-hydrolase(decyclizing) (EC 3.5.4.9), encoded by N288_RS15300 or N288_RS14725.
- ATP + Formate + Tetrahydrofolate <-> ADP + Phosphate + 10-Formyltetrahydrofolate in the cytosol. Formate:tetrahydrofolate ligase (ADP-forming) (EC 6.3.4.3), encoded by N288_RS15300.
- NAD + 5-Methyltetrahydrofolate <-> NADH + H+ + 5-10-Methylenetetrahydrofolate in the cytosol. 5-methyltetrahydrofolate:NAD+ oxidoreductase (EC 1.5.1.20), encoded by N288_RS11605.
- ATP + 5-Formyltetrahydrofolate -> ADP + Phosphate + 5-10-Methenyltetrahydrofolate in the cytosol. 5-Formyltetrahydrofolate cyclo-ligase (ADP-forming) (EC 6.3.3.2), encoded by N288_RS16810.
- NADP + Tetrahydrofolate <-> NADPH + H+ + Dihydrofolate in the cytosol. 5,6,7,8-Tetrahydrofolate:NADP+ oxidoreductase (EC 1.5.1.3), encoded by N288_RS04355 and N288_RS15155.
- NADP + Dihydrofolate <-> NADPH + H+ + Folate in the cytosol. Dihydrofolate:NADP+ oxidoreductase (EC 1.5.1.3), encoded by N288_RS04355 and N288_RS15155.